NAD salvage pathway V (PNC V cycle) in Edwardsiella ictaluri
Subsystem of Edwardsiella_ictaluri_Metacyc (JunGeng/Microbiota-D3), a genome-scale metabolic model of Edwardsiella ictaluri. It holds 3 reactions and 3 genes.

1. nicotinamidase;nicotinamide amidase, EC 3.5.1.19
   nicotinamide + H2O -> ammonium + nicotinate  (system)
   Genes: pncA [WP_015870984.1]

2. nicotinate phosphoribosyltransferase;nicotinate phosphoribosyl transferase, EC 6.3.4.21
   ATP + nicotinate + 5-phospho-alpha-D-ribose 1-diphosphate + H2O -> ADP + beta-nicotinate D-ribonucleotide + diphosphate + phosphate  (system)
   Genes: pncB [WP_015870716.1]

3. nicotinate mononucleotide adenylyltransferase;nicotinate-mononucleotide adenylyltransferase;nicotinamide mononucleotide adenylyltransferase;nicotinate nucleotide adenylyltransferase, EC 2.7.7.18
   ATP + beta-nicotinate D-ribonucleotide + H+ -> nicotinate adenine dinucleotide + diphosphate  (system)
   Genes: nadD [WP_015872187.1]

Genes: pncB, pncA, nadD